Pyruvate metabolism in an organism or community that the file does not name
Subsystem of L_rhamnosus_GG (BioSystemsUM/lab_models), a genome-scale metabolic model of an organism or community that the file does not name. It holds 8 reactions and 14 genes.
The model file names no subsystems; reactions are grouped by the subsystem or pathway that their identifiers have in BiGG, VMH, KEGG or MetaCyc, so a group may be only a fragment of its pathway.

reaction | equation | compartment | EC | gene rule | PMID
OAADC: Oxaloacetate decarboxylase | H+ + Oxaloacetate => CO2 + Pyruvate | cytoplasm | 1.1.1.38, 1.1.1.40, 4.1.1.3 | LG00726 [LGG_00726] or LG02910 [LGG_02910] | -
PYROX_1: Pyruvate oxidase | O2 + Phosphate + Pyruvate + H+ => Acetyl phosphate + CO2 + Hydrogen peroxide | cytoplasm | - | LG00525 [LGG_00525] or LG01836 [LGG_01836] or LG02145 [LGG_02145] | -
PTAr: Phosphotransacetylase | Acetyl-CoA + Phosphate <=> Acetyl phosphate + CoA | cytoplasm | 2.3.1.8 | LG00959 [LGG_00959] | -
ACKr: Acetate kinase | ATP + Acetate <=> ADP + Acetyl phosphate | cytoplasm | 2.7.2.1, 2.7.2.15 | LG00190 [LGG_00190] or LG02183 [LGG_02183] | -
PFL: Pyruvate formate lyase | CoA + Pyruvate => Acetyl-CoA + Formate | cytoplasm | 2.3.1.54 | LG01357 [LGG_01357] | -
LDH_D: D-lactate dehydrogenase | D-Lactate + NAD+ <=> H+ + NADH + Pyruvate | cytoplasm | 1.1.1.28 | LG00158 [LGG_00158] | -
LO | L-Lactate + O2 => Acetate + CO2 + H2O | cytoplasm | 1.13.12.4 | LG00707 [LGG_00707] or LG01127 [LGG_01127] or LG00167 [LGG_00167] | -
ALCD2x: Alcohol dehydrogenase (ethanol) | Ethanol + NAD+ <=> Acetaldehyde + H+ + NADH | cytoplasm | 1.1.1.1, 1.1.1.71 | LG01228 [LGG_01228] | -

Genes: LG00726, LG02910, LG00707, LG01127, LG00167, LG00525, LG01836, LG02145, LG01357, LG00959, LG01228, LG00158, LG00190, LG02183